A KEGG organism pathway
Organism: Spiroplasma sabaudiense (Prokaryotes > Bacteria > Mycoplasmatota > Spiroplasma)
Genes are placed on KEGG's reference pathway by orthology. The organism may not use every step.
Only part of this genome's gene assignments is listed here.

Reaction sequence 1 (genes listed for only part of it):
Step 1: IMP => Xanthosine 5'-phosphate. IMP + NAD+ + H2O <=> Xanthosine 5'-phosphate + NADH + H+ (R01130, EC 1.1.1.205). Catalysed by IMP dehydrogenase: guaB (SSABA_v1c02320).
Step 2: Xanthosine 5'-phosphate => GMP. ATP + Xanthosine 5'-phosphate + Ammonia <=> AMP + Diphosphate + GMP (R01230, EC 6.3.5.2). Catalysed by GMP synthase (glutamine-hydrolysing): guaA (SSABA_v1c02310). Alternatively: ATP + Xanthosine 5'-phosphate + L-Glutamine + H2O <=> AMP + Diphosphate + GMP + L-Glutamate (R01231, EC 6.3.5.2). Catalysed by GMP synthase (glutamine-hydrolysing): guaA.
Step 3: GMP <=> GDP. ATP + GMP <=> ADP + GDP (R00332, EC 2.7.4.8). Catalysed by guanylate kinase: gmk (SSABA_v1c06650).
Step 4: GDP <=> GTP. Reaction R00330.

Reaction sequence 2 (genes listed for only part of it):
Step 1: IMP => N6-(1,2-Dicarboxyethyl)-AMP. GTP + IMP + L-Aspartate <=> GDP + Orthophosphate + N6-(1,2-Dicarboxyethyl)-AMP (R01135, EC 6.3.4.4). Catalysed by adenylosuccinate synthase: purA (SSABA_v1c08370).
Step 2: N6-(1,2-Dicarboxyethyl)-AMP => AMP. N6-(1,2-Dicarboxyethyl)-AMP <=> Fumarate + AMP (R01083, EC 4.3.2.2). Catalysed by adenylosuccinate lyase: purB (SSABA_v1c08360).
Step 3: AMP <=> ADP. ATP + AMP <=> 2 ADP (R00127, EC 2.7.4.3). Catalysed by adenylate kinase: adk (SSABA_v1c07370).
Step 4: ADP <=> ATP. Reaction R00331.

Reaction sequence 3 (genes listed for only part of it):
Step 1: UMP <=> UDP. ATP + UMP <=> ADP + UDP (R00158, EC 2.7.4.22). Catalysed by uridylate kinase: pyrH (SSABA_v1c02220).
Step 2: UDP <=> UTP. Reaction R00156.
Step 3: UTP => CTP. ATP + UTP + Ammonia <=> ADP + Orthophosphate + CTP (R00571, EC 6.3.4.2). Catalysed by CTP synthase: pyrG (SSABA_v1c08220). Alternatively: ATP + UTP + L-Glutamine + H2O <=> ADP + Orthophosphate + CTP + L-Glutamate (R00573, EC 6.3.4.2). Catalysed by CTP synthase: pyrG.
Step 4: CTP <=> CDP. Reaction R00570.

Further reactions:
* ADP => dADP. dADP + Thioredoxin disulfide + H2O <=> Thioredoxin + ADP (R02017, EC 1.17.4.1). Catalysed by ribonucleoside-diphosphate reductase alpha chain: nrdA (SSABA_v1c00820).
* GDP => dGDP. dGDP + Thioredoxin disulfide + H2O <=> GDP + Thioredoxin (R02019, EC 1.17.4.1). Catalysed by ribonucleoside-diphosphate reductase alpha chain: nrdA.
* CDP => dCDP. dCDP + Thioredoxin disulfide + H2O <=> Thioredoxin + CDP (R02024, EC 1.17.4.1). Catalysed by ribonucleoside-diphosphate reductase alpha chain: nrdA.
* UDP <=> dUDP. dUDP + Thioredoxin disulfide + H2O <=> Thioredoxin + UDP (R02018, EC 1.17.4.1). Catalysed by ribonucleoside-diphosphate reductase alpha chain: nrdA.
* dUMP => dTMP. dUMP + 5,10-Methylenetetrahydrofolate <=> Dihydrofolate + dTMP (R02101, EC 2.1.1.45). Catalysed by thymidylate synthase: thyA (SSABA_v1c05870).
* dTMP => dTDP. ATP + dTMP <=> ADP + dTDP (R02094, EC 2.7.4.9). Catalysed by dTMP kinase: tmk (SSABA_v1c00090).
* Inosine <=> Hypoxanthine. Inosine + Orthophosphate <=> Hypoxanthine + alpha-D-Ribose 1-phosphate (R01863, EC 2.4.2.1). Catalysed by purine-nucleoside phosphorylase: deoD (SSABA_v1c00850).
* Guanosine <=> Guanine. Guanosine + Orthophosphate <=> Guanine + alpha-D-Ribose 1-phosphate (R02147, EC 2.4.2.1). Catalysed by purine-nucleoside phosphorylase: deoD.
* Adenine <=> AMP. AMP + Diphosphate <=> Adenine + 5-Phospho-alpha-D-ribose 1-diphosphate (R00190, EC 2.4.2.7). Catalysed by adenine phosphoribosyltransferase: apt (SSABA_v1c03390).
* Hypoxanthine => IMP. IMP + Diphosphate <=> Hypoxanthine + 5-Phospho-alpha-D-ribose 1-diphosphate (R01132, EC 2.4.2.8). Catalysed by hypoxanthine phosphoribosyltransferase: hprT1 (SSABA_v1c01480), hprT2 (SSABA_v1c08350).
* Deoxyguanosine <=> Guanine. Deoxyguanosine + Orthophosphate <=> Guanine + 2-Deoxy-D-ribose 1-phosphate (R01969, EC 2.4.2.1). Catalysed by purine-nucleoside phosphorylase: deoD.
* Guanine => GMP. GMP + Diphosphate <=> Guanine + 5-Phospho-alpha-D-ribose 1-diphosphate (R01229, EC 2.4.2.8). Catalysed by hypoxanthine phosphoribosyltransferase: hprT1, hprT2.
* dGMP <=> dGDP. ATP + dGMP <=> ADP + dGDP (R02090, EC 2.7.4.8). Catalysed by guanylate kinase: gmk.
* Uracil => UMP. UMP + Diphosphate <=> Uracil + 5-Phospho-alpha-D-ribose 1-diphosphate (R00966, EC 2.4.2.9). Catalysed by uracil phosphoribosyltransferase: upp (SSABA_v1c00460).
* Uridine => UMP. ATP + Uridine <=> ADP + UMP (R00964, EC 2.7.1.48). Catalysed by uridine kinase: udk (SSABA_v1c05350).
* Uridine => UMP. GTP + Uridine <=> GDP + UMP (R00968, EC 2.7.1.48). Catalysed by uridine kinase: udk.
* Uridine <=> Uracil. Uridine + Orthophosphate <=> Uracil + alpha-D-Ribose 1-phosphate (R01876, EC 2.4.2.2). Catalysed by pyrimidine-nucleoside phosphorylase: deoA (SSABA_v1c05840).
* Cytidine => CMP. ATP + Cytidine <=> ADP + CMP (R00513, EC 2.7.1.48). Catalysed by uridine kinase: udk.
* CMP <=> CDP. ATP + CMP <=> ADP + CDP (R00512, EC 2.7.4.25). Catalysed by CMP/dCMP kinase: cmk (SSABA_v1c02520).
* Cytidine => CMP. GTP + Cytidine <=> GDP + CMP (R00517, EC 2.7.1.48). Catalysed by uridine kinase: udk.
* Cytidine => Uridine. Cytidine + H2O <=> Uridine + Ammonia (R01878, EC 3.5.4.5). Catalysed by cytidine deaminase: cdd (SSABA_v1c03160).
* Cytidine <=> Cytosine. Cytidine + Orthophosphate <=> Cytosine + alpha-D-Ribose 1-phosphate (R02296, EC 2.4.2.2). Catalysed by pyrimidine-nucleoside phosphorylase: deoA.
* dCMP => dUMP. dCMP + H2O <=> dUMP + Ammonia (R01663, EC 3.5.4.12). Catalysed by dCMP deaminase: comEB (SSABA_v1c05910).
* dUMP => dUDP. ATP + dUMP <=> ADP + dUDP (R02098, EC 2.7.4.9). Catalysed by dTMP kinase: tmk.
* Deoxyuridine => dUMP. ATP + Deoxyuridine <=> ADP + dUMP (R02099, EC 2.7.1.21). Catalysed by thymidine kinase: tdk (SSABA_v1c08170).
* Deoxycytidine => dCMP. ATP + Deoxycytidine <=> ADP + dCMP (R01666, EC 2.7.1.74). Catalysed by deoxyadenosine/deoxycytidine kinase: SSABA_v1c05500.
* dCMP <=> dCDP. ATP + dCMP <=> ADP + dCDP (R01665, EC 2.7.4.25). Catalysed by CMP/dCMP kinase: cmk.
* Deoxycytidine => Deoxyuridine. Deoxycytidine + H2O <=> Deoxyuridine + Ammonia (R02485, EC 3.5.4.5). Catalysed by cytidine deaminase: cdd.
* Thymidine => dTMP. ATP + Thymidine <=> ADP + dTMP (R01567, EC 2.7.1.21). Catalysed by thymidine kinase: tdk.
* Thymidine <=> Thymine. Thymidine + Orthophosphate <=> Thymine + 2-Deoxy-D-ribose 1-phosphate (R01570, EC 2.4.2.2). Catalysed by pyrimidine-nucleoside phosphorylase: deoA.
* Adenosine <=> Adenine. Adenosine + Orthophosphate <=> Adenine + alpha-D-Ribose 1-phosphate (R01561, EC 2.4.2.1). Catalysed by purine-nucleoside phosphorylase: deoD.
* Xanthine => Xanthosine 5'-phosphate. Xanthosine 5'-phosphate + Diphosphate <=> Xanthine + 5-Phospho-alpha-D-ribose 1-diphosphate (R02142, EC 2.4.2.8). Catalysed by hypoxanthine phosphoribosyltransferase: hprT1, hprT2.
* Xanthosine <=> Xanthine. Xanthosine + Orthophosphate <=> Xanthine + alpha-D-Ribose 1-phosphate (R02297, EC 2.4.2.1). Catalysed by purine-nucleoside phosphorylase: deoD.
* ATP => dATP. ATP + Formate <=> dATP + CO2 + H2O (R11634, EC 1.1.98.6). Catalysed by ribonucleoside-triphosphate reductase (formate): nrdD (SSABA_v1c06150).
* GTP => dGTP. GTP + Formate <=> dGTP + CO2 + H2O (R11633, EC 1.1.98.6). Catalysed by ribonucleoside-triphosphate reductase (formate): nrdD.
* UTP => dUTP. UTP + Formate <=> dUTP + CO2 + H2O (R11635, EC 1.1.98.6). Catalysed by ribonucleoside-triphosphate reductase (formate): nrdD.
* CTP => dCTP. CTP + Formate <=> dCTP + CO2 + H2O (R11636, EC 1.1.98.6). Catalysed by ribonucleoside-triphosphate reductase (formate): nrdD.
* XTP => Xanthosine 5'-phosphate. XTP + H2O <=> Xanthosine 5'-phosphate + Diphosphate (R02720, EC 3.6.1.66). Catalysed by XTP/dITP diphosphohydrolase: rdgB (SSABA_v1c05550).
* dITP => 2'-Deoxyinosine 5'-phosphate. dITP + H2O <=> 2'-Deoxyinosine 5'-phosphate + Diphosphate (R03531, EC 3.6.1.66). Catalysed by XTP/dITP diphosphohydrolase: rdgB.
* Deoxyinosine <=> Hypoxanthine. Deoxyinosine + Orthophosphate <=> Hypoxanthine + 2-Deoxy-D-ribose 1-phosphate (R02748, EC 2.4.2.1). Catalysed by purine-nucleoside phosphorylase: deoD.
* dAMP <=> dADP. ATP + dAMP <=> ADP + dADP (R01547, EC 2.7.4.3). Catalysed by adenylate kinase: adk.
* Deoxyadenosine => dAMP. ATP + Deoxyadenosine <=> ADP + dAMP (R02089, EC 2.7.1.76). Catalysed by deoxyadenosine/deoxycytidine kinase: SSABA_v1c05500.
* Deoxyadenosine <=> Adenine. Deoxyadenosine + Orthophosphate <=> Adenine + 2-Deoxy-D-ribose 1-phosphate (R02557, EC 2.4.2.1). Catalysed by purine-nucleoside phosphorylase: deoD.

Name of this pathway: Nucleotide metabolism - Spiroplasma sabaudiense
KEGG pathway ssab01232
Class: Pathway map
